DL (cumbof/muODE): limonene degradation IV (anaerobic)
Organism: an organism or community that the file does not name
25 reactions and 2 genes.

1. 2,5-dioxopentanoate:NADP+ 5-oxidoreductase (rxn00196_c0), EC 1.2.1.3
   H2O + NADP + 2,5-Dioxopentanoate <=> 2 H+ + NADPH + 2-Oxoglutarate  (cytosol)
   Genes: CP102280_1_401 or CP102280_1_472

2. Acetaldehyde:NAD+ oxidoreductase (rxn00506_c0), EC 1.2.1.3
   H2O + NAD + Acetaldehyde => 2 H+ + NADH + Acetate  (cytosol)
   Genes: CP102280_1_401 or CP102280_1_472

3. 3-aminopropanal:NAD+ oxidoreductase (rxn00653_c0), EC 1.2.1.3
   2 H+ + NADH + beta-Alanine <=> H2O + NAD + 3-Aminopropanal  (cytosol)
   Genes: CP102280_1_401 or CP102280_1_472

4. D-Glyceraldehyde:NAD+ oxidoreductase (rxn01286_c0), EC 1.2.1.3
   H2O + NAD + D-Glyceraldehyde => 2 H+ + NADH + Glycerate  (cytosol)
   Genes: CP102280_1_401 or CP102280_1_472

5. 4-Aminobutyraldehyde:NAD+ oxidoreductase (rxn01459_c0), EC 1.2.1.3
   H2O + NADP + 4-Aminobutanal => 2 H+ + NADPH + GABA  (cytosol)
   Genes: CP102280_1_401 or CP102280_1_472

6. 4-aminobutanal:NAD+ 1-oxidoreductase (rxn01851_c0), EC 1.2.1.3
   H2O + NAD + 4-Aminobutanal => 2 H+ + NADH + GABA  (cytosol)
   Genes: CP102280_1_401 or CP102280_1_472

7. Indole-3-acetaldehyde:NAD+ oxidoreductase (rxn01937_c0), EC 1.2.1.3
   H2O + NAD + Indoleacetaldehyde <=> 2 H+ + NADH + Indoleacetate  (cytosol)
   Genes: CP102280_1_401 or CP102280_1_472

8. 2-Propyn-1-al:NAD+ oxidoreductase (rxn02106_c0), EC 1.2.1.3
   H2O + NAD + 2-Propyn-1-al <=> 2 H+ + NADH + Propynoate  (cytosol)
   Genes: CP102280_1_401 or CP102280_1_472

9. D-Glucuronolactone:NAD+ oxidoreductase (rxn02122_c0), EC 1.2.1.3
   2 H2O + NAD + Glucurone => 3 H+ + NADH + D-Glucarate  (cytosol)
   Genes: CP102280_1_401 or CP102280_1_472

10. 4-Trimethylammoniobutanal:NAD+ 1-oxidoreductase (rxn02350_c0), EC 1.2.1.3
   H2O + NAD + 4-Trimethylammoniobutanal <=> 2 H+ + NADH + gamma-butyrobetaine  (cytosol)
   Genes: CP102280_1_401 or CP102280_1_472

11. 3,4-Dihydroxyphenylacetaldehyde:NAD+ oxidoreductase (rxn02364_c0), EC 1.2.1.3
   H2O + NAD + Protocatechuatealdehyde <=> 2 H+ + NADH + Homoprotocatechuate  (cytosol)
   Genes: CP102280_1_401 or CP102280_1_472

12. (S)-Methylmalonate semialdehyde:NAD+ oxidoreductase (rxn02729_c0), EC 1.2.1.3
   H2O + NAD + 3-Oxo-2-methylpropanoate <=> 2 H+ + NADH + Methylmalonate  (cytosol)
   Genes: CP102280_1_401 or CP102280_1_472

13. Imidazole acetaldehyde:NAD+ oxidoreductase (rxn02853_c0), EC 1.2.1.3
   H2O + NAD + Imidazole acetaldehyde <=> 2 H+ + NADH + 4-Imidazoleacetate  (cytosol)
   Genes: CP102280_1_401 or CP102280_1_472

14. 3alpha,7alpha-Dihydroxy-5beta-cholestan-26-al:NAD+ oxidoreductase (rxn03106_c0), EC 1.2.1.3
   H2O + NAD + 3alpha,7alpha-Dihydroxy-5beta-cholestan-26-al <=> 2 H+ + NADH + 3alpha,7alpha-Dihydroxy-5beta-cholestanate  (cytosol)
   Genes: CP102280_1_401 or CP102280_1_472

15. 3,4-Dihydroxymandelaldehyde:NAD+ oxidoreductase (rxn03335_c0), EC 1.2.1.3
   H2O + NAD + 3,4-Dihydroxymandelaldehyde <=> 2 H+ + NADH + Dihydroxymandelic acid  (cytosol)
   Genes: CP102280_1_401 or CP102280_1_472

16. 3-Methoxy-4-hydroxyphenylglycolaldehyde:NAD+ oxidoreductase (rxn03343_c0), EC 1.2.1.3
   H2O + NAD + 3-Methoxy-4-hydroxyphenylglycolaldehyde <=> 2 H+ + NADH + Vanillylmandelic acid  (cytosol)
   Genes: CP102280_1_401 or CP102280_1_472

17. 5-Hydroxyindoleacetaldehyde:NAD+ oxidoreductase (rxn03354_c0), EC 1.2.1.3
   H2O + NAD + 5-Hydroxyindoleacetaldehyde <=> 2 H+ + NADH + 5-Hydroxyindoleacetate  (cytosol)
   Genes: CP102280_1_401 or CP102280_1_472

18. N4-Acetylaminobutanal:NAD+ oxidoreductase (rxn03423_c0), EC 1.2.1.3
   H2O + NAD + N4-Acetylaminobutanal <=> 2 H+ + NADH + 4-Acetamidobutanoate  (cytosol)
   Genes: CP102280_1_401 or CP102280_1_472

19. Chloroacetaldehyde:NAD+ oxidoreductase (rxn03598_c0), EC 1.2.1.3
   H2O + NAD + 2-Chloroethanal <=> 2 H+ + NADH + Chloroacetic acid  (cytosol)
   Genes: CP102280_1_472

20. Aldehyde:NAD+ oxidoreductase (rxn04234_c0), EC 1.2.1.3
   H2O + NAD + Perillaldehyde <=> 2 H+ + NADH + Perillic acid  (cytosol)
   Genes: CP102280_1_401 or CP102280_1_472

21. 1-octanal dehydrogenase (NAD+) (rxn09975_c0), EC 1.2.1.3
   H2O + NAD + octanal <=> 2 H+ + NADH + octanoate  (cytosol)
   Genes: CP102280_1_401 or CP102280_1_472

22. fatty aldehyde dehydrogenase (rxn19124_c0), EC 1.2.1.3
   H2O + NAD + 1-Octanal <=> 2 H+ + NADH + octanoate  (cytosol)
   Genes: CP102280_1_401 or CP102280_1_472

23. aldehyde dehydrogenase, putative / antiquitin, putative (rxn31363_c0), EC 1.2.1.3
   H2O + NADP + Acetaldehyde => 2 H+ + NADPH + Acetate  (cytosol)
   Genes: CP102280_1_401 or CP102280_1_472

24. 3-Butyn-1-al:NAD+ oxidoreductase (rxn33160_c0), EC 1.2.1.3
   H2O + NAD + 3-Butyn-1-al <=> 2 H+ + NADH + 3-Butynoate  (cytosol)
   Genes: CP102280_1_401 or CP102280_1_472

25. ALDEHYDE DEHYDROGENASE (rxn38862_c0), EC 1.2.1.3
   H2O + NAD + 2-Oxopropanal => 2 H+ + Pyruvate + NADH  (cytosol)
   Genes: CP102280_1_401 or CP102280_1_472